1262914.0 (lanl/friendlyNets): glycine biosynthesis II
Organism: Phascolarctobacterium sp. CAG:207
3 reactions.
The model file names no subsystems; reactions are grouped by the subsystem or pathway that their identifiers have in BiGG, VMH, KEGG or MetaCyc, so a group may be only a fragment of its pathway.

1. RXN-8629 (rxn25042_c0), EC 1.8.1.4
   DIHYDROLIPOYL-GCVH + NAD -> PROTEIN-LIPOYLLYSINE + NADH + H+  (cytosol)

2. glycine:H-protein-lipoyllysine oxidoreductase (decarboxylating, acceptor-amino-methylating) (rxn19764_c0), EC 1.4.4.2
   Glycine + H+ + PROTEIN-LIPOYLLYSINE -> CO2 + AMINOMETHYLDIHYDROLIPOYL-GCVH  (cytosol)

3. [protein]-8-S-aminomethyldihydrolipoyllysine:tetrahydrofolate aminomethyltransferase (ammonia-forming) (rxn19766_c0), EC 2.1.2.10
   AMINOMETHYLDIHYDROLIPOYL-GCVH + Tetrahydrofolate -> NH3 + 5-10-Methylenetetrahydrofolate + DIHYDROLIPOYL-GCVH  (cytosol)